blankName (saracardoso/Metabolic_Models): Amino sugar and nucleotide sugar metabolism
Organism: Homo sapiens
32 reactions and 31 genes.

- 2 chitin-component + H2O => chitobiose in the extracellular. MAR03986, encoded by CHIT1 or CHIA. PMID 17267599. Closed in the default model.
- chitobiose + H2O => 2 N-acetylglucosamine in the lysosome. MAR03988 (EC 3.2.1.52), encoded by HEXB or HEXD or HEXA. PMID 10481922, 2423070, 6219664, 758959.
- H+ + UDP-glucuronate => CO2 + UDP-xylose in the endoplasmic reticulum. MAR04124 (EC 4.1.1.35), encoded by UXS1. PMID 11877387.
- ATP + glucosamine => ADP + glucosamine-6-phosphate + H+ in the cytosol. MAR04494 (EC 2.7.1.1), encoded by GCK or HKDC1 or HK1 or HK2 or HK3. PMID 16906315, 7061426, 7150652, 8717435.
- glucosamine-6-phosphate + H2O => fructose-6-phosphate + H+ + NH3 in the cytosol. MAR04299 (EC 3.5.99.6), encoded by GNPDA1 or GNPDA2. PMID 10481053, 12965206, 14484386, 7577655. Closed in the default model.
- fructose-6-phosphate + glutamine => glucosamine-6-phosphate + glutamate in the cytosol. MAR04300 (EC 2.6.1.16), encoded by GFPT2 or GFPT1. PMID 10806197, 1247594.
- acetyl-CoA + glucosamine-6-phosphate => CoA + H+ + N-acetylglucosamine-6-phosphate in the cytosol. MAR04628 (EC 2.3.1.4), encoded by GNPNAT1. PMID 10777580, 13428743, 2390284.
- H2O + N-acetylglucosamine-6-phosphate => acetate + glucosamine-6-phosphate in the cytosol. MAR04629 (EC 3.5.1.25), encoded by AMDHD2 or CEMP1.
- N-acetylglucosamine-6-phosphate => N-acetylglucosamine-1-phosphate in the cytosol. MAR04631 (EC 5.4.2.3), encoded by PGM3. PMID 11004509, 1149741.
- H+ + N-acetylglucosamine-1-phosphate + UTP => PPi + UDP-N-acetylglucosamine in the cytosol. MAR04158 (EC 2.7.7.23), encoded by UAP1 or UAP1L1. PMID 6303311.
- UDP-N-acetyl-D-galactosamine <=> UDP-N-acetylglucosamine in the cytosol. MAR04159 (EC 5.1.3.7), encoded by GALE. PMID 11841944, 2820646, 656081.
- H2O + UDP-N-acetylglucosamine => H+ + N-acetyl-D-mannosamine + UDP in the cytosol. MAR04526 (EC 5.1.3.14), encoded by GNE. PMID 10431835, 15748884, 3740419, 4337336, 5063602, 5417402, 9305887, 9305888. Closed in the default model.
- N-acetyl-D-mannosamine <=> N-acetylglucosamine in the cytosol. MAR04527 (EC 5.1.3.8), encoded by RENBP. PMID 10502668, 11098137, 3977862, 3995085, 6303311, 9990133.
- ATP + N-acetylglucosamine => ADP + H+ + N-acetylglucosamine-6-phosphate in the cytosol. MAR04524 (EC 2.7.1.59), encoded by NAGK. PMID 10824116, 9523722.
- ATP + N-acetyl-D-mannosamine => ADP + H+ + N-acetylmannosamine-6-phosphate in the cytosol. MAR04528 (EC 2.7.1.60), encoded by GNE. PMID 10431835, 6303311.
- H2O + N-acetylmannosamine-6-phosphate + PEP => N-acetylneuraminate-9-phosphate + Pi in the cytosol. MAR04529 (EC 2.5.1.56, 2.5.1.57), encoded by NANS. PMID 10749855, 11886839, 3977862, 6093772.
- H2O + N-acetylneuraminate-9-phosphate => N-acetylneuraminate + Pi in the cytosol. MAR04530 (EC 3.1.3.29), encoded by NANP. PMID 16237198, 6093772, 6651781.
- H+ + N-acetylneuraminate + NADH + O2 => H2O + NAD+ + neungc in the cytosol. MAR04531 (EC 1.14.18.2), no gene assigned. PMID 11522391, 12192086.
- CMP-neuNGc + PPi <=> CTP + neungc in the cytosol. MAR04532 (EC 2.7.7.43), encoded by CMAS. PMID 1577759, 422125, 4288894, 4803836, 9689047.
- CTP + N-acetylneuraminate => CMP-N-acetylneuraminate + PPi in the cytosol. MAR08377 (EC 2.7.7.43), encoded by CMAS.
- N-acetyl-D-mannosamine + pyruvate => N-acetylneuraminate in the cytosol. MAR08373, encoded by NPL. Closed in the default model.
- H2O + UDP-N-acetylglucosamine => H+ + N-acetyl-D-mannosamine + UDP in the endoplasmic reticulum. MAR04525 (EC 5.1.3.14), encoded by GNE. PMID 10431835, 15748884, 3740419, 4337336, 5063602, 5417402, 9305887, 9305888. Closed in the default model.
- CMP-neuNGc + H2O + NAD+ => CMP-N-acetylneuraminate + H+ + NADH + O2 in the cytosol. MAR04533 (EC 1.14.18.2), no gene assigned. PMID 11211935, 2249689, 8112313. Closed in the default model.
- CMP-neuNGc + H2O + NADP+ => CMP-N-acetylneuraminate + H+ + NADPH + O2 in the cytosol. MAR04534 (EC 1.14.18.2), no gene assigned. PMID 10052592, 1964451, 2249689.
- CMP-N-acetylneuraminate + PPi <=> CTP + N-acetylneuraminate in the nucleus. MAR04536 (EC 2.7.7.43), encoded by CMAS. PMID 6084482, 9689047.
- ATP + N-acetylgalactosamine => ADP + H+ + N-acetylgalactosamine-1-phosphate in the cytosol. MAR08366, no gene assigned.
- H+ + N-acetylgalactosamine-1-phosphate + UTP => PPi + UDP-N-acetyl-D-galactosamine in the cytosol. MAR08368, no gene assigned.
- ITP + N-acetylgalactosamine => H+ + IDP + N-acetylgalactosamine-1-phosphate in the cytosol. MAR08367, no gene assigned. Closed in the default model.
- H2O + mannose-6-phosphate + PEP => 3-deoxy-D-glycero-D-galacto-2-nonulosonic acid-9-phosphate + Pi in the cytosol. MAR08371, encoded by NANS.
- 3-deoxy-D-glycero-D-galacto-2-nonulosonic acid-9-phosphate + H2O => 3-deoxy-D-glycero-D-galacto-2-nonulosonic acid + Pi in the cytosol. MAR08372, no gene assigned.
- chitin-component + H2O => N-acetylglucosamine in the cytosol. MAR08375 (EC 3.2.1.14), encoded by MANSC1 or CHI3L1 or CHIT1 or CHIA. Closed in the default model.
- chitin-component + H2O => N-acetylglucosamine in the extracellular. MAR08376 (EC 3.2.1.14), encoded by CHIA. Closed in the default model.